One subsystem of AGORA2 Salmonella enterica subsp enterica serovar Enteritidis str CHS44, a genome-scale metabolic model of Salmonella enterica subsp enterica serovar Enteritidis str CHS44, version 2.01: 218 reactions and 110 genes.

1. Demand for ATP, Cytosolic
   ATP + H2O -> ADP + H+ + phosphate  (cytosol)

2. DNA replication
   -> DNA replication  (cytosol)
   Genes: (SEECHS44_RS36905 or WP_000072047.1) and SEECHS44_RS36640 and SEECHS44_RS39795 and (WP_000513597.1 or SEECHS44_RS41100) and SEECHS44_RS29515 and SEECHS44_RS24855 and unknown genes and SEECHS44_RS36605 and (WP_000059095.1 or SEECHS44_RS36920) and unknown genes and SEECHS44_RS45885 and (SEECHS44_RS28240 or WP_001702468.1) and unknown gene and SEECHS44_RS30755 and SEECHS44_RS31515 and SEECHS44_RS28635 and SEECHS44_RS36915 and unknown gene and SEECHS44_RS29270 and (SEECHS44_RS36785 or WP_000918865.1) and unknown gene

3. Protein biosynthesis
   -> Protein biosynthesis  (cytosol)
   Genes: SEECHS44_RS25290 and SEECHS44_RS29195 and unknown gene and SEECHS44_RS30165 and SEECHS44_RS44935 and SEECHS44_RS30125 and SEECHS44_RS30155 and (SEECHS44_RS33190 or SEECHS44_RS42915) and SEECHS44_RS30745 and SEECHS44_RS45935 and SEECHS44_RS43990 and SEECHS44_RS39605 and SEECHS44_RS45295 and SEECHS44_RS30150 and SEECHS44_RS30080 and SEECHS44_RS25275 and SEECHS44_RS43680 and SEECHS44_RS30180 and SEECHS44_RS35935 and SEECHS44_RS45670 and SEECHS44_RS29295 and SEECHS44_RS30075 and SEECHS44_RS32385 and SEECHS44_RS30160 and SEECHS44_RS33325 and SEECHS44_RS30085 and SEECHS44_RS39410 and SEECHS44_RS33310 and (SEECHS44_RS30235 or WP_001285173.1) and SEECHS44_RS32345 and SEECHS44_RS30135 and SEECHS44_RS38845 and SEECHS44_RS37645 and SEECHS44_RS45300 and unknown gene and SEECHS44_RS43985 and unknown gene and SEECHS44_RS34860 and SEECHS44_RS45805 and SEECHS44_RS42565 and SEECHS44_RS31825 and SEECHS44_RS26875 and SEECHS44_RS40270 and SEECHS44_RS34615 and SEECHS44_RS40280 and unknown gene and SEECHS44_RS45795 and SEECHS44_RS25100 and SEECHS44_RS30185 and SEECHS44_RS45800 and SEECHS44_RS30190 and SEECHS44_RS30110 and SEECHS44_RS39610 and SEECHS44_RS30130 and SEECHS44_RS30200 and SEECHS44_RS30100 and SEECHS44_RS39405 and SEECHS44_RS0123780 and SEECHS44_RS30070 and SEECHS44_RS44940 and SEECHS44_RS30105 and (SEECHS44_RS0123325 or SEECHS44_RS31590) and SEECHS44_RS30145 and SEECHS44_RS36780 and SEECHS44_RS30095 and SEECHS44_RS25525 and SEECHS44_RS25285 and SEECHS44_RS30115 and SEECHS44_RS30140 and SEECHS44_RS41460 and SEECHS44_RS40265 and (SEECHS44_RS30175 or SEECHS44_RS31585) and SEECHS44_RS25280 and unknown gene and SEECHS44_RS30120 and SEECHS44_RS31255 and SEECHS44_RS30090

4. RNA transcription
   -> RNA transcription  (cytosol)
   Genes: unknown gene and SEECHS44_RS41335 and (SEECHS44_RS36790 or WP_001120159.1) and (SEECHS44_RS36925 or WP_000239725.1) and SEECHS44_RS30195 and (SEECHS44_RS25505 or WP_001031038.1) and SEECHS44_RS32030 and SEECHS44_RS36755 and unknown gene and SEECHS44_RS46630 and unknown gene and SEECHS44_RS46625 and SEECHS44_RS33315

Boundary reactions, cytosol, leaves the system: 4-Hydroxy-benzyl alcohol; 5-deoxyribose; 5-Methylthio-D-ribose; S-Adenosyl-4-methylthio-2-oxobutanoate; Hydroquinone; Sodium; Biotin; 5-Deoxyadenosine; [ThiS protein].

Boundary reactions, cytosol, both ways: 4,5-dihydroxy-2,3-pentanedione; Produced biomass; Peptidoglycan polymer (n-1 subunits); 5,6-Dimethylbenzimidazole; Sulfur; Thiocarboxy-[ThiS protein].

Boundary reactions, extracellular space, both ways: (S)-propane-1,2-diol; 1,5-Diaminopentane; 2-Dehydro-3-deoxy-D-gluconate; 2-Demethylmenaquinone 8; (3,4-dihydroxyphenyl)acetate; L-dopa; 3-Hydroxyphenylacetate; 4-Aminobutanoate; (4-hydroxyphenyl)acetaldehyde; 5-Aminosalicylic Acid (Mesalamine); 5-Fluorouracil; 7-Aminoclonazepam; chenodeoxycholate; Acetate; N-Acetyl-5-Aminosalicylic Acid; Acetaldehyde; N-acetyl-D-glucosamine; N-Acetylisoniazid; N-acetylneuraminate; Adenine; Adenosylcobalamin; 2-Oxoglutarate; D-alanine; L-alanine; L-alanyl-L-aspartate; L-alanyl-L-glutamine; L-alanyl-L-glutamate; L-alanylglycine; L-alanyl-L-histidine; L-alanyl-L-leucine; L-alanyl-L-threonine; Allantoin; 7-Amino Nitrozepam; D-Arabinose; L-arabinose; Arabinotriose; Arbutin; L-arginine; L-aspartate; (R)-3-hydroxybutyrate; benzoate; Benzamide; calcium(2+); Cob(I)alamin; Cob(II)alamin; Cadmium; L-cysteinylglycine; Chloramphenicol; Cholate; Citrate; Chloride; Carbon dioxide; Co2+; L-Carnitine; cytosine; crotonobetaine; Cu2+; L-cysteine; Clonazepam; deoxycholic acid; Gemcitabine; 2,2-Difluorodeoxyuridine; glycochenodeoxycholate; Dimethyl sulfide; Dimethyl sulfoxide; Dopamine; 2-deoxy-D-ribose; Ethanolamine; Ethanol; 5-Fluorocytosine; Fe2+; Fe3+; Ferrichrome; Formate; D-Fructose; L-Fucose 1-phosphate; L-fucose; Fumarate; D-Glucose 6-phosphate; D-Galactose; D-Galactarate; D-Galactonate; galactitol; D-Galacturonate; D-Glucosamine; gamma-butyrobetaine; glycolaldehyde; glycocholate; D-glucose; D-gluconate; D-glucarate(2-); D-glucuronate; L-glutamine; L-glutamate; Glycine; Glycyl-L-asparagine; Glycyl-L-aspartate; glycine betaine; Glycerol; Glycerol 3-phosphate; Gly-Cys; Glycyl-L-glutamine; Glycyl-L-glutamate; Glycylleucine; Glycyl-L-methionine; Glycylphenylalanine; Glycylproline; Glycyl-L-tyrosine; proton; Water; Hydrogen sulfide; Hexadecanoate (n-C16:0); Hg2+; L-histidine; Hypoxanthine; L-Idonate; L-isoleucine; Isoniazid; potassium; D-lactate; L-lactate; L-leucine; L-lysine; L-malate; Maltose; Maltohexaose; maltotriose; D-Mannose; D-Mannose 6-phosphate; mannotriose (beta-1,4); Melibiose; methanol; D-Methionine; L-methionine; L-methionyl-L-alanine; L-methionine-R-sulfoxide; L-Methionine Sulfoxide; magnesium; Mn2+; D-Mannitol; Menaquinone 8; Sodium; Nitrosochloramphenicol; Ammonium; nickel; NMN; Nitrite; Nitrate; Nitrazepam, Benzalin, Neozepam; O2.

Boundary reactions, extracellular space, both ways: Oxaloacetate; octadecanoate (n-C18:0); Ornithine; oxalate(2-); Lead; p-Cresol; L-phenylalanine; Protoheme; hydrogenphosphate; Pimelate; (R)-Pantothenate; Propionate; Diphosphate; Phenylpropanoate; L-proline; Putrescine; Pyruvate; D-ribose; L-Rhamnose; Salicin; D-glucitol; selenate; selenite; D-serine; L-serine; Siroheme; sulfate; Spermidine; Succinate; Sucrose; Taurine; taurocholate; taurochenodeoxycholate; Taurodeoxycholic acid; Thiamin; L-threonine; trimethylamine; Trimethylamine N-oxide; Trehalose; L-tryptophan; thiosulfate(2-); tetradecanoate (n-C14:0); L-tyrosine; uracil; L-valine; Xanthine; xanthosine; aldehydo-D-xylose; Zinc.

Subsystem: Exchange/demand reaction